The Consensus Genome-Scale Metabolic Model of Yeast (SystemsBioinformatics/pub-data): Monobactam biosynthesis
Organism: Saccharomyces cerevisiae S288C
3 reactions and 3 genes.

reaction | equation | compartment | EC | gene rule | PMID
ASPK: aspartate kinase | ATP + L-aspartate -> 4-phospho-L-aspartate + ADP | cytoplasm | 2.7.2.4 | HOM3 [YER052C] | -
ASAD: aspartate-semialdehyde dehydrogenase | 4-phospho-L-aspartate + H+ + NADPH -> L-aspartate 4-semialdehyde + NADP(+) + phosphate | cytoplasm | 1.2.1.11 | HOM2 [YDR158W] | -
SADT: sulfate adenylyltransferase | ATP + H+ + sulphate -> 5'-adenylyl sulfate + diphosphate | cytoplasm | 2.7.7.4 | MET3 [YJR010W] | -

Genes: HOM3, HOM2, MET3